1414851.3 (emmamglass/ProbioticsAndWomensHealth), a genome-scale metabolic model of Pelistega indica: subsystems with one or two reactions
The model file names no subsystems; reactions are grouped by the subsystem or pathway that their identifiers have in BiGG, VMH, KEGG or MetaCyc, so a group may be only a fragment of its pathway.
The model names genes by KEGG entries, such as bbm:BN115_4209. These are probably homologs, not this organism's own genes.

Aminoacyl-tRNA biosynthesis
- L-Glutamine + Glu-tRNA(Gln) + H2O + ATP ⇌ ADP + L-Glutamate + Gln-tRNA(Gln) + Phosphate + H+ in the cytosol. Glu-Trna(Gln):L-Glutamine Amido-Ligase(Adp-Forming) (EC 6.3.5.7), encoded by bbm:BN115_4209 or aka:TKWG_05785 or tas:TASI_0175.
- Asn-tRNA(Asn) + ADP + Phosphate + L-Glutamate + 2 H+ ⇌ Asp-tRNA(Asn) + H2O + ATP + L-Glutamine in the cytosol. Asp-tRNA(Asn):L-glutamine amido-ligase (ADP-forming) (EC 6.3.5.6), encoded by bbm:BN115_4209 or aka:TKWG_05785 or tas:TASI_0175.

D-Glutamine and D-glutamate metabolism
- UDP-MurNAc + ATP + L-Alanine → ADP + Phosphate + H+ + UDP-N-acetylmuramoyl-L-alanine in the cytosol. UDP-N-acetylmuramate:L-alanine ligase (ADP-forming) (EC 6.3.2.8), encoded by caby:Cabys_1171 or tas:TASI_1281 or limn:HKT17_12945.
- UDP-N-acetylmuramoyl-L-alanine + D-Glutamate + ATP → UDP-N-acetylmuramoyl-L-alanyl-D-glutamate + ADP + Phosphate + H+ in the cytosol. UDP-N-acetylmuramoyl-L-alanine:D-glutamate ligase(ADP-forming) (EC 6.3.2.9), encoded by amim:MIM_c09740.

superpathway of seleno-compound metabolism
- O-Acetyl-L-serine + Selenide ⇌ Selenocysteine + Acetate in the cytosol. O3-Acetyl-L-serine acetate-lyase (adding hydrogen sulfide) (EC 2.5.1.47), encoded by pfla:Pflav_073950 or salo:EF888_15515 or rpe:RPE_3624.

Styrene degradation
- 3-Vinylcatechol + O2 → 2-Hydroxy-6-oxoocta-2,4,7-trienoate + H+ in the cytosol. rxn03704 (EC 1.13.11.2), encoded by mup:A0256_24200 or fam:OYT1_ch0909.
- Acrylamide + H2O → Acrylate + NH3 in the cytosol. Acrylamidase (EC 3.5.1.4), encoded by lagg:B0E33_10030 or vei:Veis_0353.

Xylene degradation
- 4-Methylcatechol + O2 → 2-Hydroxy-5-methyl-cis,cis-muconic semialdehyde + H+ in the cytosol. 4-Methylcatechol:oxygen 2,3-oxidoreductase(decyclizing) (EC 1.13.11.2), encoded by mup:A0256_24200 or fam:OYT1_ch0909.
- 3-Methylcatechol + O2 → 2-Hydroxy-6-oxo-hept-2,4-dienoate + H+ in the cytosol. 3-Methylcatechol:oxygen 2,3-oxidoreductase(decyclizing) (EC 1.13.11.2), encoded by mup:A0256_24200 or fam:OYT1_ch0909.

Drug metabolism - other enzymes
- 6-Thioinosine 5'-monophosphate + H2O + NAD ⇌ 6-Thioxanthine 5'-monophosphate + NADH + H+ in the cytosol. 6-thioinosine 5'-monophosphate:NAD+ oxidoreductase (EC 1.1.1.205), encoded by our:CEQ07_04665 or cnr:EB819_00155 or mol:YLM1_0624.
- H2O + ATP + L-Glutamine + 6-Thioxanthine 5'-monophosphate ⇌ 6-Thioguanosine monophosphate + PPi + AMP + L-Glutamate + 3 H+ in the cytosol. 6-Thioxanthine 5'-Monophosphate:L-Glutamine Amido-Ligase (Amp-Forming) (EC 6.3.5.2), encoded by pdag:4362423_00274 or pfib:PI93_013775 or rpne:NCTC8284_01490.

Naphthalene degradation
- (2-Naphthyl)methanol + NAD ⇌ 2-Naphthaldehyde + NADH + H+ in the cytosol. Alcohol:Nad+ Oxidoreductase (EC 1.1.1.1), encoded by our:CEQ07_11495 or trb:HB776_05105 or nic:DSQ20_07550 or bts:Btus_1061.
- 1-Naphthalenemethanol + NAD ⇌ 1-Naphthaldehyde + NADH + H+ in the cytosol. 1-Hydroxymethylnaphthalene:Nad+ Oxidoreductase (EC 1.1.1.1), encoded by our:CEQ07_11495 or trb:HB776_05105 or nic:DSQ20_07550 or bts:Btus_1061.

Caprolactam degradation
- 2-Oxepanone + H2O → 6-Hydroxyhexanoate + H+ in the cytosol. epsilon-Caprolactone lactonohydrolase (EC 3.1.1.-, 3.1.1.17), encoded by kphy:AOZ06_24390 or lmoi:VV02_08280.
- N-Cyclohexylformamide + H+ ⇌ Cyclohexyl isocyanide + H2O in the cytosol. N-cyclohexylformamide hydro-lyase (EC 4.2.1.103), encoded by gfe:Gferi_26160.

pyruvate fermentation to acetate and lactate I
- NAD + CoA + Pyruvate ⇌ NADH + CO2 + Acetyl-CoA in the cytosol. Pyruvate Dehydrogenase (EC 1.2.1.-, 1.2.1.M10, 1.2.4.1), encoded by aka:TKWG_16520 or tas:TASI_0903 or achb:DVB37_10305 or dor:Desor_4331 or our:CEQ07_06005 or bpe:BP1126 or cpb:Cphamn1_1045 or kga:ST1E_0785.

superpathway of cytosolic glycolysis (plants), pyruvate dehydrogenase and TCA cycle
- NAD + CoA + 2-Oxoglutarate ⇌ NADH + CO2 + Succinyl-CoA in the cytosol. 2-Oxoglutarate dehydrogenase complex (EC 1.2.1.M9, 1.2.4.2, 1.8.1.4), encoded by aka:TKWG_16520 or bav:BAV1204 or achb:DVB37_10305 or bpe:BP1126 or cpb:Cphamn1_1045 or kga:ST1E_0785 or amim:MIM_c13330.

Carbon fixation pathways in prokaryotes
- NADP + Propionyl-CoA ⇌ NADPH + H+ + Acrylyl-CoA in the cytosol. Propanoyl-Coa:Nadp+ 2-Oxidoreductase, Nucleus (EC 1.3.1.-, 1.3.1.84), encoded by pses:PSCI_5565.
- Succinyl-CoA + L-Malate ⇌ Malyl-CoA + Succinate in the cytosol. Succinyl-Coa:Malate Coa-Transferase (EC 2.8.3.-, 2.8.3.22), encoded by cau:Caur_0178.

Biosynthesis of unsaturated fatty acids
- 3-Oxostearoyl-CoA + NADPH + H+ ⇌ 3-Hydroxystearoyl-CoA + NADP in the cytosol. rxn07573 (EC 1.1.1.-), encoded by aka:TKWG_09865 or lagg:B0E33_08345.

Ascorbate and aldarate metabolism
- Glucurone + 2 H2O + NAD ⇌ D-Glucarate + NADH + 3 H+ in the cytosol. D-Glucuronolactone:NAD+ oxidoreductase (EC 1.2.1.3), encoded by tas:TASI_1057 or asw:CVS48_10235 or mpc:Mar181_3454.
- L-Ascorbate 6-phosphate + H2O ⇌ 3-keto-L-gulonate-6-phosphate in the cytosol. L-ascorbate 6-phosphate lactonase (EC 3.1.1.-), encoded by saci:Sinac_5692.

beta-alanine biosynthesis II
- ATP + CoA + Propionate → PPi + AMP + H+ + Propionyl-CoA in the cytosol. Propionate--Coa Ligase (EC 6.2.1.1, 6.2.1.17), encoded by lhk:LHK_01225 or aka:TKWG_15850 or ifl:C1H71_11630.

Retinol metabolism
- Retinol + NAD ⇌ Retinal + NADH + H+ in the cytosol. Retinol Dehydrogenase (EC 1.1.1.1, 1.1.1.105), encoded by trb:HB776_05105 or nic:DSQ20_07550 or bts:Btus_1061.

base-degraded thiamine salvage
- NH3 + Toxopyrimidine → (4-amino-2-methylpyrimidin-5-yl)methanaminium + H2O + H+ in the cytosol. 4-amino-5-aminomethyl-2-methylpyrimidine aminohydrolase (EC 3.5.99.2), encoded by mars:A8C75_20165.

Fluorobenzoate degradation
- 5-Fluoromuconolactone + H2O ⇌ F- + 2 H+ + Maleylacetate in the cytosol. 5-fluoromuconolactone lactonohydrolase (EC 3.1.1.45), encoded by ifl:C1H71_15760.
- 4-Fluoromuconolactone + H2O ⇌ 2 H+ + F- + Maleylacetate in the cytosol. 4-fluoromuconolactone lactonohydrolase (EC 3.1.1.45), encoded by ifl:C1H71_15760.

molybdenum cofactor biosynthesis
- Molybdopterin + ATP ⇌ 5'-O-{[({[(5aR,8R,9aR)-2-amino-4-oxo-6-sulfanyl-7-sulfido-3,5,5a,8,9a,10-hexahydro-4H-pyrano[3,2-g]pteridin-8-yl]methoxy}phosphinato)oxy]phosphinato}adenosine + PPi in the cytosol. ATP:molybdopterin adenylyltransferase (EC 2.7.7.75), encoded by rpne:NCTC8284_03738 or bbay:A4V04_07180.
- Molybdate + 5'-O-{[({[(5aR,8R,9aR)-2-amino-4-oxo-6-sulfanyl-7-sulfido-3,5,5a,8,9a,10-hexahydro-4H-pyrano[3,2-g]pteridin-8-yl]methoxy}phosphinato)oxy]phosphinato}adenosine + H+ ⇌ Mo-molybdopterin + H2O + AMP in the cytosol. Adenylyl-Molybdopterin:Molybdate Molybdate Transferase (Amp-Forming) (EC 2.10.1.1), encoded by iva:Isova_2221 or lxl:KDY119_02433 or ttp:E6P07_05175 or aai:AARI_04680.

Geraniol degradation
- 3-Hydroxy-3-(4-methylpent-3-en-1-yl)glutaryl-CoA ⇌ 7-Methyl-3-oxo-6-octenoyl-CoA + Acetate in the cytosol. 3-Hydroxy-3-(4-Methylpent-3-En-1-Yl)Glutaryl-Coa Acetate-Lyase (7-Methyl-3-Oxooct-6-Enoyl-Coa-Forming) (EC 4.1.3.26, 4.1.3.4), encoded by aka:TKWG_14050 or our:CEQ07_00500.
- (2E)-5-Methylhexa-2,4-dienoyl-CoA + H2O ⇌ 3-Hydroxy-5-methylhex-4-enoyl-CoA in the cytosol. 3-hydroxy-5-methylhex-4-enoyl-CoA hydro-lyase (EC 4.2.1.-, 4.2.1.17), encoded by aka:TKWG_04795 or our:CEQ07_03085 or anx:ACH33_09500.

Biosynthesis of siderophore group nonribosomal peptides
- Isochorismate + H2O ⇌ 2,3-Dihydroxy-2,3-dihydrobenzoate + Pyruvate in the cytosol. Isochorismate pyruvate-hydrolase (EC 3.3.2.1), encoded by bpus:UP12_18990.

Phosphonate and phosphinate metabolism
- Demethylphosphinothricin + Acetyl-CoA ⇌ N-Adpt + CoA + H+ in the cytosol. acetyl-CoA:demethylphosphinothricin N-acetyltransferase (EC 2.3.1.-, 2.3.1.183), encoded by gho:AL542_16205.
- N-Adpt + H2O + 3 ATP + 2 L-Alanine ⇌ N-Acetyldemethylphosphinothricin tripeptide + 3 PPi + 3 AMP + 6 H+ in the cytosol. N-acetyldemethylphosphinothricin:L-alanine:L-alanine ligase(AMP-forming), encoded by ag:CAJ14037.

enterobacterial common antigen biosynthesis
- UDP-N-acetylglucosamine + Undecaprenylphosphate ⇌ Undecaprenyl diphospho N-acetyl-glucosamine + UMP in the cytosol. Udp-N-Acetyl-D-Glucosamine:Undecaprenyl-Phosphate N-Acetyl-D-Glucosamine Phosphotransferase (EC 2.7.8.33), encoded by chae:CH06BL_39430 or gur:Gura_3046.

Arachidonic acid metabolism
- 15(S)-HPETE + 2 GSH → Oxidized glutathione + 15(S)-HETE + H2O in the cytosol. Glutathione: 15-HPETE oxidoreductase (EC 1.11.1.9), encoded by pur:AOC03_02790 or cml:BN424_3492.
- 5(S)-HPETE + 2 GSH → 5-HETE + H2O + Oxidized glutathione in the cytosol. Glutathione: 5-HPETE oxidoreductase (EC 1.11.1.9), encoded by pur:AOC03_02790 or cml:BN424_3492.

unsaturated, even numbered fatty acid beta-oxidation
- 3-Hydroxybutanoyl-CoA ⇌ H2O + Crotonyl-CoA in the cytosol. Atech2 (EC 4.2.1.119, 4.2.1.17, 4.2.1.55), encoded by dex:HWD60_13890 or aka:TKWG_04795 or our:CEQ07_03085 or anx:ACH33_09500.

Steroid degradation
- 3-HSA + O2 + FMNH2 → 3,4-Dihydroxy-9,10-secoandrosta-1,3,5(10)-triene-9,17-dione + H2O + FMN in the cytosol. 3-Hydroxy-9,10-Secoandrosta-1,3,5(10)-Triene-9,17-Dione,Fmnh2:Oxygen Oxidoreductase (EC 1.14.14.12), encoded by sini:GT972_14820.

Kdo transfer to lipid IVA III (Chlamydia)
- CMP-KDO + kdo2-lipid iva ⇌ Kdo3-lipid IVA + CMP + H+ in the cytosol. Cmp-3-Deoxy-D-Manno-Oct-2-Ulosonate:(Kdo)2-Lipid Iva 3-Deoxy-D-Manno-Oct-2-Ulosonate Transferase [(2->8) Glycosidic Bond-Forming] (EC 2.4.99.14), encoded by hhl:Halha_2401 or tat:KUM_0957.

Sphingolipid metabolism
- Sulfatide + H2O ⇌ Cerebroside + Sulfate + H+ in the cytosol. Sulfatide sulfohydrolase (EC 3.1.6.1, 3.1.6.8), encoded by vir:X953_15095.

Steroid hormone biosynthesis
- Estrone 3-sulfate + H2O → Estrone + Sulfate + H+ in the cytosol. Estrone 3-sulfate sulfohydrolase (EC 3.1.6.1, 3.1.6.2), encoded by vir:X953_15095.

glycerol degradation V
- Glycerone + Phosphoenolpyruvate → Pyruvate + Glycerone-phosphate in the cytosol. Phosphoenolpyruvate:glycerone phosphotransferase (EC 2.7.1.121), encoded by srz:AXX16_1143.

benzoyl-CoA degradation I (aerobic)
- Benzoyl-CoA + NADPH + O2 + H+ → 2,3-Dihydro-2,3-dihydroxybenzoyl-CoA + H2O + NADP in the cytosol. Benzoyl-Coa,Nadph:Oxygen Oxidoreductase (2,3-Hydroxylating) (EC 1.14.12.21, 1.14.13.208), encoded by this:HZT40_02635.

D-Arginine and D-ornithine metabolism
- D-Arginine + 2-Oxo acid ⇌ 2-Oxo-5-guanidinopentanoate + D-Amino acid in the cytosol. D-Arginine:2-oxoglutarate aminotransferase (EC 2.6.1.21), encoded by our:CEQ07_10165 or ais:BUW96_24615.
- D-Ornithine + 2-Oxo acid ⇌ 2-Oxo-5-aminovalerate + D-Amino acid in the cytosol. D-Ornithine:2-oxoglutarate aminotransferase (EC 2.6.1.21), encoded by our:CEQ07_10165 or ais:BUW96_24615.

N-Glycan biosynthesis
- Dolichyl phosphate + H+ + GDP-mannose ⇌ Dolichyl phosphate D-mannose + GDP in the cytosol. GDPmannose:dolichyl-phosphate O-beta-D-mannosyltransferase (EC 2.4.1.83), encoded by hals:D7D81_14135.

Biosynthesis of ansamycins
- Aminofructose 6-phosphate + ribose-5-phosphate ⇌ Iminoerythrose 4-phosphate + Sedoheptulose7-phosphate in the cytosol. 1-deoxy-1-imino-D-erythrose 4-phosphate synthase (EC 2.2.1.1), encoded by bbro:BAU06_04910 or apv:Apar_0129.

Carbon fixation in photosynthetic organisms
- D-fructose-6-phosphate + Glyceraldehyde3-phosphate ⇌ D-Xylulose5-phosphate + D-Erythrose4-phosphate in the cytosol. Transketolase, Putative (EC 2.2.1.1), encoded by bbro:BAU06_04910 or apv:Apar_0129.
- Glycerone-phosphate + D-Erythrose4-phosphate ⇌ Sedoheptulose 1,7-bisphosphate in the cytosol. Sedoheptulose 1,7-Bisphosphate D-Glyceraldehyde-3-Phosphate-Lyase (EC 4.1.2.-, 4.1.2.13), encoded by teq:TEQUI_0348 or pbb:AKN87_08145.

superpathway of (Kdo)2-lipid A biosynthesis
- D-Ribulose5-phosphate ⇌ D-Arabinose5-phosphate in the cytosol. D-Arabinose-5-Phosphate Aldose-Ketose-Isomerase (EC 5.3.1.13), encoded by put:PT7_3346 or our:CEQ07_09835 or peo:AS203_09775.

cyanate degradation
- H+ + H2CO3 ⇌ H2O + CO2 in the cytosol. Carbonic acid hydro-lyase (EC 4.2.1.1), encoded by mep:MPQ_0512 or fsy:FsymDg_3559.

Lipoic acid metabolism
- Apoprotein + Octanoyl-ACP ⇌ Protein N6-(octanoyl)lysine + H+ + ACP in the cytosol. octanoyl-[acp]:protein N6-octanoyltransferase (EC 2.3.1.181), encoded by bpsi:IX83_00505.

acetyl-CoA fermentation to butanoate II
- 3-Hydroxybutanoyl-CoA + NADP ⇌ NADPH + H+ + Acetoacetyl-CoA in the cytosol. (S)-3-Hydroxybutanoyl-CoA:NADP+ oxidoreductase (EC 1.1.1.157, 1.1.1.36), encoded by bagr:BA6348_22895.

trehalose degradation I (low osmolarity)
- H2O + Trehalose 6-phosphate ⇌ beta-D-Glucose + beta-D-Glucose 6-phosphate in the cytosol. R06113 (EC 3.2.1.122, 3.2.1.93), encoded by elp:P12B_c3817.

Butanoate metabolism
- D-Malate + NAD ⇌ NADH + CO2 + Pyruvate in the cytosol. (R)-Malate:NAD+ oxidoreductase (decarboxylating) (EC 1.1.1.83), encoded by eal:EAKF1_ch4251c.

nitrate reduction I (denitrification)
- Nitrite [extracellular] + Nitrate [extracellular] ⇌ Nitrite [cytosol] + Nitrate [cytosol]. nitrate transport in via nitrite antiport, no gene assigned.

L-methionine biosynthesis IV (archaea)
- 2 Reduced-ferredoxins + 3 H+ + H2S + L-Aspartate4-semialdehyde ⇌ 2 Oxidized-ferredoxins + H2O + Homocysteine in the cytosol. rxn41427_c (EC 2.8.1.m), no gene assigned.

superpathway of fatty acid biosynthesis initiation (E. coli)
- Malonyl-acyl-carrierprotein- ⇌ CO2 + Acetyl-ACP in the cytosol. Malonyl-[Acyl-Carrier-Protein] Carboxy-Lyase (EC 2.3.1.-, 2.3.1.41, 4.1.1.-), no gene assigned.

iron reduction and absorption
- 2 Fe2+ [extracellular] ⇌ 2 Fe2+ [cytosol]. RXN-9458.ce, no gene assigned.

L-lysine biosynthesis I
- Pyruvate + L-Aspartate4-semialdehyde → Dihydrodipicolinate + 2 H2O + H+ in the cytosol. L-Aspartate-4-Semialdehyde Hydro-Lyase (Adding Pyruvate And Cyclizing) (EC 4.2.1.52), no gene assigned.

pyoverdine I biosynthesis
- 2 N5-formyl-N5-hydroxy-L-ornithine + L-Glutamate + L-Lysine + L-Arginine + 2 L-Serine + L-Tyrosine + 2 L-Threonine + L-2,4-Diaminobutyrate ⇌ ferribactin + 12 H2O in the cytosol. RXN-11126, no gene assigned.
- 11 ATP + L-Glutamate + L-Lysine + L-Arginine + 2 L-Serine + L-Tyrosine + 2 L-Threonine + L-2,4-Diaminobutyrate + 2 N5-formyl-N5-hydroxy-L-ornithine ⇌ H2O + 11 PPi + 11 AMP + 22 H+ + ferribactin in the cytosol. rxn42091_c, no gene assigned.

assimilatory sulfate reduction II
- 3 H2O + H2S + 6 Oxidized-ferredoxins ⇌ 6 H+ + Sulfite + 6 Reduced-ferredoxins in the cytosol. SULFITE-REDUCTASE-FERREDOXIN-RXN (EC 1.8.7.1), no gene assigned.

nitrite-dependent anaerobic methane oxidation
- 2 NO ⇌ O2 + N2 in the cytosol. R09996, no gene assigned.